Starch and sucrose metabolism in Lactobacillus gallinarum
Subsystem of Lactobacillus gallinarum strain An153 (Tjmoutinho/Lactobacillus), a genome-scale metabolic model of Lactobacillus gallinarum. It holds 11 reactions and 9 genes.
The model file names no subsystems; reactions are grouped by the subsystem or pathway that their identifiers have in BiGG, VMH, KEGG or MetaCyc, so a group may be only a fragment of its pathway.

1. alpha,alpha-Trehalose:orthophosphate beta-D-glucosyltransferase, EC 2.4.1.64
   Phosphate + TRHL <-> D-Glucose + beta-D-Glucose 1-phosphate  (cytosol)
   Genes: 52242_._5_._peg_._1017

2. Maltose:phosphate 1-beta-D-glucosyltransferase, EC 2.4.1.8
   Phosphate + Maltose <-> D-Glucose + beta-D-Glucose 1-phosphate  (cytosol)
   Genes: 52242_._5_._peg_._1017

3. alpha,alpha-Trehalose-6-phosphate phosphoglucohydrolase, EC 3.2.1.122, 3.2.1.93
   H2O + Trehalose 6-phosphate <-> D-Glucose + D-glucose-6-phosphate  (cytosol)
   Genes: 52242_._5_._peg_._993

4. Maltodextrin glucosidase (maltotriose), EC 2.4.1.8, 3.2.1.20
   H2O + Amylotriose <-> D-Glucose + Maltose  (cytosol)
   Genes: 52242_._5_._peg_._1015

5. maltose glucohydrolase, EC 3.2.1.20
   H2O + Maltose -> 2 D-Glucose  (cytosol)
   Genes: 52242_._5_._peg_._1015 or 52242_._5_._peg_._642

6. beta-D-Glucose 1-phosphate 1,6-phosphomutase, EC 5.4.2.6
   beta-D-Glucose 1-phosphate <-> beta-D-Glucose 6-phosphate  (cytosol)
   Genes: 52242_._5_._peg_._1018 or 52242_._5_._peg_._1018

7. cellobiose glucohydrolase, EC 3.2.1.21
   H2O + CELB -> 2 beta-D-Glucose  (cytosol)
   Genes: 52242_._5_._peg_._1816

8. Maltose-6'-phosphate 6-phosphoglucohydrolase, EC 3.2.1.122
   H2O + maltose-6-phosphate -> D-Glucose + D-glucose-6-phosphate  (cytosol)
   Genes: 52242_._5_._peg_._1242

9. cellobiose glucohydrolase, EC 3.2.1.21, 3.2.1.74
   H2O + CELB -> 2 D-Glucose  (cytosol)
   Genes: 52242_._5_._peg_._1816

10. sucrose:phosphate alpha-D-glucosyltransferase, EC 2.4.1.7
   Phosphate + Sucrose <-> D-Fructose + Glucose-1-phosphate  (cytosol)
   Genes: 52242_._5_._peg_._1316

11. 3-phospho-D-glyceroyl-phosphate:alpha-D-glucose-1-phosphate 6-phosphotransferase, EC 2.7.1.106
   H+ + Glucose-1-phosphate + 1,3-Bisphospho-D-glycerate <-> 3-Phosphoglycerate + alpha-D-glucose-1,6-biphosphate  (cytosol)
   Genes: 52242_._5_._peg_._1685

Genes: 52242_._5_._peg_._1015, 52242_._5_._peg_._642, 52242_._5_._peg_._1017, 52242_._5_._peg_._1816, 52242_._5_._peg_._1685, 52242_._5_._peg_._1018, 52242_._5_._peg_._993, 52242_._5_._peg_._1242, 52242_._5_._peg_._1316